Purine synthesis in Staphylococcus pettenkoferi VCU012
Subsystem of AGORA 1.03 Staphylococcus pettenkoferi VCU012, a genome-scale metabolic model of Staphylococcus pettenkoferi VCU012. It holds 11 reactions and 12 genes.

reaction | equation | compartment | EC | gene rule | PMID
ADSL1r: adenylsuccinate lyase | N6-(1,2-Dicarboxyethyl)-AMP ⇌ AMP + Fumarate | cytosol | 4.3.2.2 | 904314.5.peg.2072 | -
ADSL2r: adenylosuccinate lyase | (S)-2-[5-Amino-1-(5-phospho-D-ribosyl)imidazole-4-carboxamido]succinate ⇌ 5-Amino-1-(5-Phospho-D-ribosyl)imidazole-4-carboxamide + Fumarate | cytosol | 4.3.2.2 | 904314.5.peg.2072 | -
AICART: Phosphoribosylaminoimidazolecarboxamide Formyltransferase | 10-Formyltetrahydrofolate + 5-Amino-1-(5-Phospho-D-ribosyl)imidazole-4-carboxamide ⇌ 5-Formamido-1-(5-phospho-D-ribosyl)imidazole-4-carboxamide + 5,6,7,8-Tetrahydrofolate | cytosol | 2.1.2.3 | 904314.5.peg.1021 | -
IMPC: IMP Cyclohydrolase | Water + IMP ⇌ 5-Formamido-1-(5-phospho-D-ribosyl)imidazole-4-carboxamide | cytosol | 2.1.2.3, 3.5.4.10 | 904314.5.peg.1021 | -
GLUPRT: Glutamine Phosphoribosyldiphosphate Amidotransferase | L-glutamine + Water + 5-Phospho-alpha-D-ribose 1-diphosphate → L-glutamate(1-) + Diphosphate + 5-Phospho-beta-D-ribosylamine | cytosol | 2.4.2.14 | 904314.5.peg.1024 | -
PRAGS: phosphoribosylglycinamide synthetase | ATP + Glycine + 5-Phospho-beta-D-ribosylamine → ADP + N1-(5-Phospho-D-ribosyl)glycinamide + proton + hydrogenphosphate | cytosol | - | 904314.5.peg.1020 | -
GARFTi: phosphoribosylglycinamide formyltransferase, irreversible | 10-Formyltetrahydrofolate + N1-(5-Phospho-D-ribosyl)glycinamide → N2-Formyl-N1-(5-phospho-D-ribosyl)glycinamide + proton + 5,6,7,8-Tetrahydrofolate | cytosol | - | 904314.5.peg.1022 | -
PRFGS: Phosphoribosylformylglycinamidine Synthase | ATP + N2-Formyl-N1-(5-phospho-D-ribosyl)glycinamide + L-glutamine + Water → ADP + 2-(Formamido)-N1-(5-phospho-D-ribosyl)acetamidine + L-glutamate(1-) + proton + hydrogenphosphate | cytosol | 6.3.5.3 | 904314.5.peg.1025 or 904314.5.peg.1026 or 904314.5.peg.1027 | -
PRAIS: phosphoribosylaminoimidazole synthase | ATP + 2-(Formamido)-N1-(5-phospho-D-ribosyl)acetamidine → ADP + 5-amino-1-(5-phospho-D-ribosyl)imidazole + 2 proton + hydrogenphosphate | cytosol | 6.3.3.1 | 904314.5.peg.1023 | -
AIRC4: Phosphoribosylaminoimidazole carboxylase | 5-amino-1-(5-phospho-D-ribosyl)imidazole + ATP + Bicarbonate → 5-amino-1-(5-phospho-D-ribosyl)imidazole-4-carboxylate + ADP + proton + hydrogenphosphate | cytosol | - | 904314.5.peg.1029 or 904314.5.peg.1030 | -
PRASCSi: phosphoribosylaminoimidazolesuccinocarboxamide synthase | 5-amino-1-(5-phospho-D-ribosyl)imidazole-4-carboxylate + L-aspartate(1-) + ATP → (S)-2-[5-Amino-1-(5-phospho-D-ribosyl)imidazole-4-carboxamido]succinate + ADP + proton + hydrogenphosphate | cytosol | 6.3.2.6 | 904314.5.peg.1028 | -

Genes: 904314.5.peg.2072, 904314.5.peg.1021, 904314.5.peg.1029, 904314.5.peg.1030, 904314.5.peg.1022, 904314.5.peg.1024, 904314.5.peg.1020, 904314.5.peg.1023, 904314.5.peg.1028, 904314.5.peg.1025, 904314.5.peg.1026, 904314.5.peg.1027